Tryptophan metabolism in Bacillus cereus VD048
Subsystem of AGORA2 Bacillus cereus VD048, a genome-scale metabolic model of Bacillus cereus VD048, version 2.01. It holds 21 reactions and 45 genes.

- 2 Acetyl-CoA ⇌ Acetoacetyl-CoA + CoA in the cytosol. Acetyl Coenzyme A C-Acetyltransferase (EC 2.3.1.9), encoded by IIG_RS21510 or (IIG_RS23075 or IIG_RS06675 or IIG_RS04295) or (IIG_RS23075 or IIG_RS06675 or WP_002014871.1 or WP_001206332.1 or WP_002089769.1 or WP_002146313.1 or IIG_RS04295).
- 2-aminomuconate(2-) + H2O + H+ + NADPH → 2-oxoadipate(2-) + NADP+ + Ammonium in the cytosol. 2-Aminomuconate Reductase (EC 1.5.1.-), encoded by WP_002010035.1.
- chorismate + L-glutamine → anthranilate + L-glutamate + H+ + Pyruvate in the cytosol. anthranilate synthase (EC 4.1.3.27), encoded by 1053226.3.3667_2.peg or 1053226.3.3668_1.peg.
- anthranilate + 5-Phospho-alpha-D-ribose 1-diphosphate → Diphosphate + N-(5-Phospho-D-ribosyl)anthranilate in the cytosol. anthranilate phosphoribosyltransferase (EC 2.4.2.18), encoded by 1053226.3.3666_5.peg.
- N-(5-Phospho-D-ribosyl)anthranilate ⇌ 1-(2-Carboxyphenylamino)-1-deoxy-D-ribulose 5-phosphate in the cytosol. phosphoribosylanthranilate isomerase (EC 5.3.1.24), encoded by 1053226.3.3664_6.peg.
- 1-(2-Carboxyphenylamino)-1-deoxy-D-ribulose 5-phosphate + H+ → C-(3-Indolyl)-glycerol 3-phosphate + CO2 + H2O in the cytosol. indole-3-glycerol-phosphate synthase (EC 4.1.1.48), encoded by 1053226.3.3665_9.peg.
- C-(3-Indolyl)-glycerol 3-phosphate + L-serine → Glyceraldehyde 3-phosphate + H2O + L-tryptophan in the cytosol. tryptophan synthase (indoleglycerol phosphate) (EC 4.2.1.20), encoded by 1053226.3.3662_10.peg or 1053226.3.3663_11.peg.
- C-(3-Indolyl)-glycerol 3-phosphate ⇌ Glyceraldehyde 3-phosphate + Indole in the cytosol. (1S,2R)-1-C-(indol-3-yl)glycerol 3-phosphate (EC 4.2.1.20), encoded by (IIG_RS17725 and IIG_RS17720) or IIG_RS02160.
- Indole + L-serine → H2O + L-tryptophan in the cytosol. tryptophan synthase (indole) (EC 4.2.1.122, 4.2.1.20), encoded by (IIG_RS17725 and IIG_RS17720) or IIG_RS02160.
- O2 + L-tryptophan → CO2 + H2O + Indole-3-acetamide in the cytosol. Tryptophan 2-monooxygenase (EC 1.13.12.3), encoded by IIG_RS14170 or IIG_RS14610.
- O2 + L-tryptophan → N-formyl-L-kynurenine in the cytosol. L-Tryptophan:Oxygen 2, 3-Oxidoreductase (Decyclizing) (EC 1.13.11.11, 1.13.11.52), encoded by (WP_002165669.1 or IIG_RS10855) or (IIG_RS10855 or WP_002165669.1).
- N-formyl-L-kynurenine + H2O → L-kynurenine + Formate + H+ in the cytosol. N-Formyl-L-Kynurenine Amidohydrolase (EC 3.5.1.9), encoded by IIG_RS10850.
- L-kynurenine + H+ + NADPH + O2 → H2O + 3-hydroxy-L-kynurenine + NADP+ in the cytosol. Kynurenine 3-Monooxygenase (EC 1.14.13.9), encoded by IIG_RS11610.
- H2O + 3-hydroxy-L-kynurenine → 3-hydroxyanthranilate + L-alanine in the cytosol. 3-Hydroxy-L-Kynurenine Hydrolase (EC 3.7.1.3), encoded by WP_002013078.1 or IIG_RS10845.
- 2 3-hydroxyanthranilate + 4 O2 → Cinnavalininate + 2 Hydrogen peroxide + 4 H+ + 2 superoxide in the cytosol. Catalase (EC 1.11.1.6), encoded by IIG_RS09525 or WP_002011249.1 or IIG_RS18170 or IIG_RS00665 or WP_002013545.1.
- chorismate + Ammonium → anthranilate + H2O + H+ + Pyruvate in the cytosol. anthranilate synthase 2 (EC 4.1.3.27), encoded by (IIG_RS17750 and IIG_RS17745) or (WP_002012736.1 or IIG_RS12960).
- 5-(beta-Formylethyl)-4,6-dihydroxypicolinate + H2O + NADP+ ⇌ 5-(beta-Carboxyethyl)-4,6-dihydroxypicolinate + 2 H+ + NADPH in the cytosol. 5-(2-Formylethyl)-4,6-dihydroxypicolinate: NADP+ Oxidoreductase, encoded by IIG_RS12550 or WP_002109897.1 or WP_002014577.1 or IIG_RS05670.
- 5-(beta-Formylethyl)-4,6-dihydroxypicolinate + H2O + NAD+ ⇌ 5-(beta-Carboxyethyl)-4,6-dihydroxypicolinate + 2 H+ + NADH in the cytosol. 5-(2-Formylethyl)-4,6-dihydroxypicolinate: NAD+ Oxidoreductase, encoded by IIG_RS12550 or WP_002109897.1 or WP_002014577.1 or IIG_RS05670.
- 3-Hydroxy-L-glutamate + H+ ⇌ 4-Amino-3-hydroxybutanoate + CO2 in the cytosol. 3-Hydroxy-L-glutamate 1-carboxy-lyase, encoded by WP_002166205.1 or IIG_RS18775.
- cis,cis-2-amino-3-(3-oxoprop-1-enyl)but-2-enedioate + H+ → 2-aminomuconate 6-semialdehyde(1-) + CO2 in the cytosol. Picolinic Acid Decarboxylase (EC 4.1.1.45), encoded by WP_002164920.1.
- 5-Methyltetrahydrofolate + Serotonin ⇌ 5-Methoxytryptamine + H+ + 5,6,7,8-Tetrahydrofolate in the cytosol. serotonin O-methyltransferase, encoded by IIG_RS17885 or WP_002011374.1.

Genes: IIG_RS21510, IIG_RS23075, IIG_RS06675, IIG_RS04295, WP_002014871.1, WP_001206332.1, WP_002089769.1, WP_002146313.1, WP_002010035.1, 1053226.3.3666_5.peg, 1053226.3.3667_2.peg, 1053226.3.3668_1.peg, IIG_RS17750, IIG_RS17745, WP_002012736.1, IIG_RS12960, IIG_RS12550, WP_002109897.1, WP_002014577.1, IIG_RS05670, IIG_RS10850, WP_002166205.1, IIG_RS18775, WP_002013078.1, IIG_RS10845, IIG_RS09525, WP_002011249.1, IIG_RS18170, IIG_RS00665, WP_002013545.1, 1053226.3.3665_9.peg, IIG_RS11610, IIG_RS14170, IIG_RS14610, WP_002164920.1, 1053226.3.3664_6.peg, IIG_RS17885, WP_002011374.1, WP_002165669.1, IIG_RS10855, 1053226.3.3662_10.peg, 1053226.3.3663_11.peg, IIG_RS17725, IIG_RS17720, IIG_RS02160